NAD metabolism in Acinetobacter baumannii AB4A3
Subsystem of AGORA2 Acinetobacter baumannii AB4A3, a genome-scale metabolic model of Acinetobacter baumannii AB4A3, version 2.01. It holds 19 reactions and 19 genes.

1. L-aspartate oxidase (ASPO1), EC 1.4.3.16
   L-aspartate + H2O + O2 → Hydrogen peroxide + Ammonium + Oxaloacetate  (cytosol)
   Genes: B821_RS0100775

2. L-aspartate oxidase (ASPO5), EC 1.4.3.16
   L-aspartate + Fumarate → H+ + Iminoaspartate + Succinate  (cytosol)

3. quinolinate synthase (QULNS), EC 4.1.99.-
   Dihydroxyacetone phosphate + Iminoaspartate → 2 H2O + phosphate + quinolinate(2-)  (cytosol)
   Genes: 1222032.3.2387.peg

4. Nicotinate-Nucleotide Diphosphorylase (Carboxylating) (NNDPR), EC 2.4.2.19
   2 H+ + 5-Phospho-alpha-D-ribose 1-diphosphate + quinolinate(2-) → CO2 + Nicotinate D-ribonucleotide + Diphosphate  (cytosol)
   Genes: 1222032.3.2771.peg

5. Nicotinate-Nucleotide Adenylyltransferase (NNATr), EC 2.7.7.1, 2.7.7.18
   ATP + H+ + Nicotinate D-ribonucleotide → Deamino-NAD+ + Diphosphate  (cytosol)
   Genes: 1222032.3.3728_6.peg

6. NAD synthase (nh3) (NADS1), EC 6.3.1.5, 6.3.5.1
   ATP + Deamino-NAD+ + Ammonium → AMP + H+ + NAD+ + Diphosphate  (cytosol)
   Genes: 1222032.3.2944.peg

7. NAD Synthase (Glutamine-Hydrolysing) (NADS2), EC 6.3.5.1
   ATP + Deamino-NAD+ + L-glutamine + H2O → AMP + L-glutamate + H+ + NAD+ + Diphosphate  (cytosol)
   Genes: B821_RS0114990

8. Nicotinate-nucleotide dimethylbenzimidazole phosphoribosyltransferase (NNDMBRT), EC 2.4.2.21
   5,6-Dimethylbenzimidazole + Nicotinate D-ribonucleotide → N1-(5-Phospho-alpha-D-ribosyl)-5,6-dimethylbenzimidazole + H+ + Nicotinate  (cytosol)
   Genes: B821_RS0107845

9. NAPRTase (NAPRT), EC 2.4.2.11
   H+ + Nicotinate + 5-Phospho-alpha-D-ribose 1-diphosphate → Nicotinate D-ribonucleotide + Diphosphate  (cytosol)
   Genes: B821_RS0106130

10. Nicotinate D-Ribonucleotide Phosphohydrolase (NT5C), EC 3.1.3.-, 3.1.3.5
   H2O + Nicotinate D-ribonucleotide → Nicotinate D-ribonucleoside + phosphate  (cytosol)
   Genes: B821_RS0115980

11. nucleotide phosphatase (NP1_r), EC 2.4.2.1
   H+ + Nicotinate + alpha-D-Ribose 1-phosphate ⇌ Nicotinate D-ribonucleoside + phosphate  (cytosol)
   Genes: B821_RS0106300

12. L-aspartate oxidase (ASPO6), EC 1.4.3.16
   L-aspartate + O2 → Hydrogen peroxide + H+ + Iminoaspartate  (cytosol)
   Genes: 1222032.3.154.peg

13. NAD Kinase (NADK), EC 2.7.1.23
   ATP + NAD+ → ADP + H+ + NADP+  (cytosol)
   Genes: B821_RS0109345

14. NAD kinase (dTTP) (NADK2), EC 2.7.1.23
   dTTP + NAD+ → dTDP + H+ + NADP+  (cytosol)
   Genes: B821_RS0109345

15. Purine-Nucleoside Phosphorylase (PNP), EC 2.4.2.-, 2.4.2.1
   phosphate + N-Ribosylnicotinamide ⇌ H+ + Nicotinamide + alpha-D-Ribose 1-phosphate  (cytosol)
   Genes: B821_RS0106300

16. Nicotinamide Ribotide (NMN) Synthetase (NMNS), EC 2.4.2.12
   H+ + Nicotinamide + 5-Phospho-alpha-D-ribose 1-diphosphate → NMN + Diphosphate  (cytosol)
   Genes: B821_RS0117305

17. nicotinamide-nucleotide adenylyltransferase (NMNAT), EC 2.7.7.1, 2.7.7.18
   ATP + H+ + NMN → NAD+ + Diphosphate  (cytosol)
   Genes: B821_RS0119060

18. nicotinamidase (NNAM), EC 3.5.1.19
   H2O + Nicotinamide → Nicotinate + Ammonium  (cytosol)
   Genes: B821_RS0106315

19. NAD(P) transhydrogenase (B-specific) (THD1), EC 1.6.1.1
   NAD+ + NADPH ⇌ NADH + NADP+  (cytosol)
   Genes: B821_RS0113445 or (B821_RS0108545 or B821_RS0108550) or B821_RS0108555